Alternate Carbon Metabolism in Escherichia coli (genome 562.54940)
Subsystem of BiGGr 562_54940, a genome-scale metabolic model of Escherichia coli (genome 562.54940). It holds 208 reactions and 207 genes.
The model file names no subsystems; reactions are grouped by the subsystem or pathway that their identifiers have in BiGG, VMH, KEGG or MetaCyc, so a group may be only a fragment of its pathway.

- alpha-D-ribose 1-phosphate(2-) <-> D-ribofuranose 5-phosphate(2-) in the cytosol. phosphopentomutase (EC 5.4.2, 5.4.2.2, 5.4.2.7), encoded by FKEICJCK_04373.
- water + D-ribofuranose 5-phosphate(2-) -> hydrogenphosphate + D-ribofuranose in the cytosol. ribose 5-phosphate phosphatase, encoded by FKEICJCK_00796 or FKEICJCK_02669 or FKEICJCK_00647 or FKEICJCK_02275 or FKEICJCK_03677.
- ATP(4-) + D-ribofuranose -> ADP(3-) + hydron + D-ribofuranose 5-phosphate(2-) in the cytosol. ribokinase (EC 2.7.1.15), encoded by FKEICJCK_03731.
- ADP(3-) + propanoyl phosphate(2-) <-> ATP(4-) + propionate in the cytosol. Propionate kinase (EC 2.7.2.15), encoded by FKEICJCK_03088.
- ATP(4-) + D-xylulose -> ADP(3-) + hydron + D-xylulose 5-phosphate(2-) in the cytosol. xylulokinase (EC 2.7.1.17), encoded by FKEICJCK_00059 or FKEICJCK_03540.
- ATP(4-) + alpha-D-galactose <-> ADP(3-) + alpha-D-galactose 1-phosphate(2-) + hydron in the cytosol. galactokinase (EC 2.7.1.6), encoded by FKEICJCK_00731.
- alpha-D-galactose 1-phosphate(2-) + UDP-alpha-D-glucose(2-) <-> D-glucopyranose 1-phosphate(2-) + UDP-alpha-D-galactose(2-) in the cytosol. UDPglucose--hexose-1-phosphate uridylyltransferase (EC 2.7.7.12), encoded by FKEICJCK_00732.
- D-glucopyranose 1-phosphate(2-) <-> D-glucopyranose 6-phosphate(2-) in the cytosol. phosphoglucomutase (EC 5.4.2.2, 5.4.2.5, 5.4.2.8), encoded by FKEICJCK_02669 or FKEICJCK_00661 or FKEICJCK_01295.
- D-glucopyranose 6-phosphate(2-) + UDP-alpha-D-glucose(2-) -> hydron + alpha,alpha-trehalose 6-phosphate(2-) + UDP(3-) in the cytosol. alpha,alpha-trehalose-phosphate synthase (UDP-forming) (EC 2.4.1.15), encoded by FKEICJCK_01878.
- trans-cinnamate + hydron + NADH(2-) + dioxygen -> (E)-3-[(5S,6R)-5,6-dihydroxycyclohexa-1,3-dienyl]acrylate + NAD(1-) in the cytosol. Cinnamate dioxygenase (EC 1.14.12.19), encoded by FKEICJCK_02528 and FKEICJCK_02524 and FKEICJCK_02526 and FKEICJCK_02525.
- (E)-3-[(5S,6R)-5,6-dihydroxycyclohexa-1,3-dienyl]acrylate + NAD(1-) -> trans-caffeate + hydron + NADH(2-) in the cytosol. 2,3-dihydroxycinnamate dehydrogenase (EC 1.3.1.87), encoded by FKEICJCK_02527.
- trans-caffeate + dioxygen -> hydron + 2-hydroxy-6-oxonona-2,4,7-trienedioate in the cytosol. 2,3-dihydroxycinnamate 1,2-dioxygenase (EC 1.13.11.16), encoded by GAP.
- hydron + (S)-lactaldehyde + NADH(2-) <-> (S)-propane-1,2-diol + NAD(1-) in the cytosol. lacaldehyde reductase (S-propane-1,2-diol forming) (EC 1.1.1.77), encoded by FKEICJCK_02780.
- butanal + water + NAD(1-) -> butyrate + 2 hydron + NADH(2-) in the cytosol. aldehyde dehydrogenase (butanal, NAD), no gene assigned.
- acetyl-CoA(4-) + butyrate -> acetate + butyryl-CoA(4-) in the cytosol. Acetyl-CoA:butyrate-CoA transferase (EC 2.8.3.8), encoded by FKEICJCK_02201 and FKEICJCK_02200.
- D-glyceraldehyde + hydron + NADH(2-) <-> glycerol + NAD(1-) in the cytosol. alcohol dehydrogenase (glycerol) (EC 1.1.1.21, 1.1.1.72), encoded by FKEICJCK_01457 or FKEICJCK_01215.
- ATP(4-) + glycerol -> ADP(3-) + sn-glycerol 3-phosphate(2-) + hydron in the cytosol. glycerol kinase (EC 2.7.1.30), encoded by FKEICJCK_03903.
- sn-glycerol 3-phosphate(2-) + water -> glycerol + hydrogenphosphate in the cytosol. glycerol-3-phosphatase (EC 3.1.3.2, 3.1.3.21), encoded by FKEICJCK_00796 or FKEICJCK_00647.
- glycerol + NAD(1-) -> dihydroxyacetone + hydron + NADH(2-) in the cytosol. Glycerol dehydrogenase (EC 1.1.1.6), encoded by FKEICJCK_03922.
- dihydroxyacetone + phosphonatoenolpyruvate -> glycerone phosphate(2-) + pyruvate in the cytosol. Dihydroxyacetone phosphotransferase (EC 2.7.1.121), encoded by FKEICJCK_01171 and FKEICJCK_01169 and FKEICJCK_02399 and FKEICJCK_02398 and FKEICJCK_01170.
- L-rhamnulose 1-phosphate(2-) <-> glycerone phosphate(2-) + (S)-lactaldehyde in the cytosol. Rhamnulose-1-phosphate aldolase (EC 4.1.2.19), encoded by FKEICJCK_03879.
- D-tagatofuranose 1,6-bisphosphate(4-) <-> glycerone phosphate(2-) + glyceraldehyde 3-phosphate(2-) in the cytosol. Tagatose-bisphosphate aldolase (EC 4.1.2.40), encoded by (FKEICJCK_03102 and FKEICJCK_03107) or (FKEICJCK_02072 and FKEICJCK_02073).
- sn-glycerol 3-phosphate(2-) + NADP(3-) <-> glycerone phosphate(2-) + hydron + NADPH(4-) in the cytosol. glycerol-3-phosphate dehydrogenase (NADP) (EC 1.1.1.94), encoded by FKEICJCK_03586.
- L-fuculose 1-phosphate(2-) <-> glycerone phosphate(2-) + (S)-lactaldehyde in the cytosol. L-fuculose 1-phosphate aldolase (EC 4.1.2.17), encoded by FKEICJCK_02719 or FKEICJCK_02781.
- glycerone phosphate(2-) + water -> dihydroxyacetone + hydrogenphosphate in the cytosol. alkaline phosphatase (EC 3.1.3, 3.1.3.1, 3.1.3.2), encoded by FKEICJCK_02669.
- water + (S)-lactaldehyde + NAD(1-) -> 2 hydron + (S)-lactate + NADH(2-) in the cytosol. lactaldehyde dehydrogenase (EC 1.2.1.22), encoded by FKEICJCK_01393.
- NAD(1-) + D-glucitol 6-phosphate(2-) <-> beta-D-fructofuranose 6-phosphate(2-) + hydron + NADH(2-) in the cytosol. sorbitol-6-phosphate dehydrogenase (EC 1.1.1.140), encoded by FKEICJCK_02685.
- alpha-D-mannose 6-phosphate(2-) <-> beta-D-fructofuranose 6-phosphate(2-) in the cytosol. mannose-6-phosphate isomerase (EC 5.3.1.8), encoded by FKEICJCK_01591.
- D-mannitol 1-phosphate(2-) + NAD(1-) <-> beta-D-fructofuranose 6-phosphate(2-) + hydron + NADH(2-) in the cytosol. mannitol-1-phosphate 5-dehydrogenase (EC 1.1.1.17), encoded by FKEICJCK_03577.
- beta-D-fructofuranose 6-phosphate(2-) + water -> beta-D-fructofuranose + hydrogenphosphate in the cytosol. D-fructose 6-phosphate phosphatase, encoded by FKEICJCK_00796 or FKEICJCK_03677 or FKEICJCK_02669 or FKEICJCK_02275 or FKEICJCK_03802.
- D-glucopyranose <-> beta-D-fructofuranose in the cytosol. xylose isomerase (EC 5.3.1.5), encoded by FKEICJCK_03541.
- ATP(4-) + beta-D-fructofuranose -> ADP(3-) + beta-D-fructofuranose 6-phosphate(2-) + hydron in the cytosol. hexokinase (D-fructose:ATP) (EC 2.7.1.1, 2.7.1.4), encoded by FKEICJCK_00369.
- D-psicose 6-phosphate(2-) <-> beta-D-fructofuranose 6-phosphate(2-) in the cytosol. Allulose 6-phosphate epimerase (EC 5.1.3, 5.1.3.-), encoded by FKEICJCK_04068.
- galactitol 1-phosphate(2-) + NAD(1-) <-> hydron + NADH(2-) + D-tagatopyranose 1-phosphate(2-) in the cytosol. Galactitol-1-phosphate dehydrogenase (EC 1.1.1.251, 1.1.1.), encoded by FKEICJCK_02068.
- D-mannonate + NAD(1-) <-> D-fructofuranuronate + hydron + NADH(2-) in the cytosol. Mannonate oxidoreductase (EC 1.1.1.57), encoded by FKEICJCK_01521.
- D-glucopyranuronate <-> D-fructofuranuronate in the cytosol. glucuronate isomerase (D-glucuronate) (EC 5.3.1.12), encoded by FKEICJCK_03067.
- D-altronate + NAD(1-) <-> hydron + NADH(2-) + D-tagaturonate in the cytosol. tagaturonate reductase (EC 1.1.1.58), encoded by FKEICJCK_01499.
- 2-dehydro-L-idonate + hydron + NADH(2-) -> L-idonate + NAD(1-) in the cytosol. 2-dehydro-L-gulonate reductase (NADH), encoded by FKEICJCK_03527.
- 5-dehydro-D-gluconate + hydron + NADH(2-) <-> L-idonate + NAD(1-) in the cytosol. L-idonate 5-dehydrogenase (EC 1.1.1.264, 1.1.1.366), encoded by FKEICJCK_04248.
- 3-(cis-5,6-dihydroxycyclohexa-1,3-dienyl)propanoate + NAD(1-) -> 3-(2,3-dihydroxyphenyl)propanoate + hydron + NADH(2-) in the cytosol. 2,3-dihydroxyphenylpropionate dehydrogenase (EC 1.3.1.87), encoded by FKEICJCK_02527.
- 3-(2,3-dihydroxyphenyl)propanoate + dioxygen -> hydron + 2-hydroxy-6-oxonona-2,4-dienedioate in the cytosol. 2,3-dihydroxypheylpropionate 1,2-dioxygenase (EC 1.13.11.16), encoded by GAP.
- 2,5-didehydro-D-gluconate + hydron + NADPH(4-) -> 5-dehydro-D-gluconate + NADP(3-) in the cytosol. 2,5-diketo-D-gluconate reductase (NADPH) (EC 1.1.1, 1.1.1.215), encoded by FKEICJCK_03527.
- 5-dehydro-D-gluconate + hydron + NADPH(4-) -> L-idonate + NADP(3-) in the cytosol. L-indonate 5-dehydrogenase (NADP) (EC 1.1.1.264), encoded by FKEICJCK_04248.
- acetaldehyde + water + NADP(3-) -> acetate + 2 hydron + NADPH(4-) in the cytosol. aldehyde dehydrogenase (acetaldehyde, NADP) (EC 1.2.1.-, 1.2.1.4, 1.2.1.5), encoded by FKEICJCK_03565 or FKEICJCK_02988 or FKEICJCK_02982 or FKEICJCK_00466 or FKEICJCK_04250.
- 2-dehydro-L-idonate + hydron + NADPH(4-) -> L-idonate + NADP(3-) in the cytosol. 2-dehydro-L-gulonate reductase (NADPH), encoded by FKEICJCK_03527.
- gamma-glutamyl-gamma-aminobutyraldehyde + water + NADP(3-) <-> 4-(L-gamma-glutamylamino)butanoate + 2 hydron + NADPH(4-) in the cytosol. gamma-glutamyl-gamma aminobutyric acid dehydrogenase (EC 1.2.1.-), encoded by FKEICJCK_01278.
- 4-(L-gamma-glutamylamino)butanoate + water -> gamma-aminobutyric acid + L-glutamate(1-) in the cytosol. gamma-glutamyl-gamma-aminobutyric acid hydrolase (EC 3.5.1.94), encoded by FKEICJCK_01276.
- ATP(4-) + L-glutamate(1-) + 1,4-butanediammonium -> ADP(3-) + gamma-L-glutamylputrescinium(1+) + hydron + hydrogenphosphate in the cytosol. gamma glutamyl putrescine synthase (EC 6.3.1.11), encoded by FKEICJCK_01275.
- gamma-L-glutamylputrescinium(1+) + water + dioxygen -> gamma-glutamyl-gamma-aminobutyraldehyde + hydrogen peroxide + ammonium in the cytosol. gamma glutamyl putrescine oxidase, encoded by FKEICJCK_01279.
- hydron + 3-hydroxypyruvate + NADPH(4-) -> D-glycerate + NADP(3-) in the cytosol. Hydroxypyruvate reductase (NADPH) (EC 1.1.1, 1.1.1.79, 1.1.1.81), encoded by FKEICJCK_01007 or FKEICJCK_03527.
- water + NADP(3-) + propanal -> 2 hydron + NADPH(4-) + propionate in the cytosol. aldehyde dehydrogenase (propanal, NADP), encoded by FKEICJCK_03565 or FKEICJCK_04250 or FKEICJCK_02988.
- 3-dehydro-L-gulonate 6-phosphate + hydron -> carbon dioxide + L-xylulose 5-phosphate(2-) in the cytosol. 3-keto-L-gulonate 6-phosphate decarboxylase (EC 4.1.1.85), encoded by FKEICJCK_04182 or FKEICJCK_03557.
- L-xylulose 5-phosphate(2-) -> L-ribulose 5-phosphate(2-) in the cytosol. L-xylulose 5-phosphate 3-epimerase (EC 5.-.-.-, 5.1.3.22), encoded by FKEICJCK_04183 or FKEICJCK_03558.
- L-ribulose 5-phosphate(2-) <-> D-xylulose 5-phosphate(2-) in the cytosol. L-ribulose-phosphate 4-epimerase (EC 5.1.3.4), encoded by FKEICJCK_00057 or FKEICJCK_04184 or FKEICJCK_03559.
- 2,3-diketogulonate + hydron + NADH(2-) -> 3-dehydro-L-gulonate + NAD(1-) in the cytosol. 2,3 dioxo-L-gulonate reductase (EC 1.1.1.130), encoded by FKEICJCK_03551.
- 3-dehydro-L-gulonate + ATP(4-) -> 3-dehydro-L-gulonate 6-phosphate + ADP(3-) + hydron in the cytosol. 3-keto-L-gulonate kinase (EC 2.7.1.53), encoded by FKEICJCK_03556.
- 2,5-didehydro-D-gluconate + hydron + NADPH(4-) -> 2-dehydro-L-idonate + NADP(3-) in the cytosol. 2,5-diketo-D-gluconate reductase, encoded by FKEICJCK_02989 or FKEICJCK_00201.
- 2-dehydro-L-idonate + hydron + NADH(2-) -> D-gluconate + NAD(1-) in the cytosol. 2-Dehydro-L-gulonate reductase to gluconate (NADH), encoded by FKEICJCK_03527.
- D-gluconate + NAD(1-) <-> 5-dehydro-D-gluconate + hydron + NADH(2-) in the cytosol. 5-keto-D-gluconate 5-reductase, encoded by FKEICJCK_02824 or FKEICJCK_04247.
- 5-dehydro-D-gluconate + hydron + NADPH(4-) -> D-gluconate + NADP(3-) in the cytosol. 5-dehydro-D-gluconate reductase (EC 1.1.1, 1.1.1.69), encoded by FKEICJCK_04247.
- 2-oxepin-2(3H)-ylideneacetyl-CoA(4-) + 2 water + NADP(3-) -> 3-oxo-5,6-dehydrosuberyl-CoA(5-) + 2 hydron + NADPH(4-) in the cytosol. oxepin-CoA hydrolase/ 3-oxo-5,6-dehydrosuberyl-CoA semialdehyde dehydrogenase (NADP+), encoded by FKEICJCK_01365.
- 3-oxo-5,6-dehydrosuberyl-CoA(5-) + coenzyme A(4-) -> 2,3-didehydroadipoyl-CoA(5-) + acetyl-CoA(4-) in the cytosol. 3-oxo-5,6-dehydrosuberyl-CoA thiolase (EC 2.3.1.223), encoded by FKEICJCK_01375 and FKEICJCK_01372.
- 2,3-didehydroadipoyl-CoA(5-) + water <-> (3S)-hydroxyadipyl-CoA(5-) in the cytosol. 2,3-dehydroadipyl-CoA hydratase (EC 4.2.1.17), encoded by FKEICJCK_01371.
- (3S)-hydroxyadipyl-CoA(5-) + NAD(1-) <-> hydron + NADH(2-) + 3-oxoadipyl-CoA(5-) in the cytosol. 3-hydroxyadipyl-CoA dehydrogenase (NAD+) (EC 1.1.1.157, 1.1.1.35), encoded by FKEICJCK_01373.
- hydron + 3-hydroxypyruvate + NADH(2-) -> D-glycerate + NAD(1-) in the cytosol. Hydroxypyruvate reductase (NADH) (EC 1.1.1.26, 1.1.1.29, 1.1.1.81), encoded by FKEICJCK_01007 or FKEICJCK_03527.
- NAD(1-) + (-)-ureidoglycolate -> hydron + NADH(2-) + oxalurate in the cytosol. ureidoglycolate dehydrogenase (EC 1.1.1.154, 1.1.1.350), encoded by FKEICJCK_00488.
- hydron + NADH(2-) + dioxygen + 3-phenylpropionate -> 3-(cis-5,6-dihydroxycyclohexa-1,3-dienyl)propanoate + NAD(1-) in the cytosol. Phenylpropanoate Dioxygenase (EC 1.14.12.19), encoded by FKEICJCK_02528 and FKEICJCK_02524 and FKEICJCK_02526 and FKEICJCK_02525.
- (R)-malate(2-) + NAD(1-) -> carbon dioxide + NADH(2-) + pyruvate in the cytosol. malate decarboxylating oxidoreductase (decarboxylating) (EC 1.1.1.83), encoded by FKEICJCK_01781.
- 2,5-didehydro-D-gluconate + hydron + NADH(2-) -> 5-dehydro-D-gluconate + NAD(1-) in the cytosol. 2,5-diketo-D-gluconate reductase (NADH), encoded by FKEICJCK_03527.
- L-galactonate + NAD(1-) -> hydron + NADH(2-) + D-tagaturonate in the cytosol. L-galactonate oxidoreductase (EC 1.1.1.), encoded by FKEICJCK_04346.
- hydron + (R)-lactaldehyde + NADPH(4-) -> (R)-propane-1,2-diol + NADP(3-) in the cytosol. Propane-1,2-diol:NADP+ 1-oxidoreductase (EC 1.1.1), encoded by FKEICJCK_00323.
- 3-hydroxypropanal + hydron + NADPH(4-) <-> propane-1,3-diol + NADP(3-) in the cytosol. 1,3-propanediol dehydrogenase, encoded by FKEICJCK_02988.
- NADP(3-) + propionyl-CoA(4-) <-> hydron + NADPH(4-) + acryloyl-CoA(4-) in the cytosol. acrylyl-CoA reductase (EC 1.3.1.-, 1.3.1.84), encoded by FKEICJCK_03223.
- hydron + (S)-methylmalonyl-CoA(5-) -> carbon dioxide + propionyl-CoA(4-) in the cytosol. Methylmalonyl-CoA decarboxylase (EC 4.1.1.41, 4.1.1.9), encoded by FKEICJCK_02900.
- propionyl-CoA(4-) + succinate(2-) -> propionate + succinyl-CoA(5-) in the cytosol. Propanoyl-CoA: succinate CoA-transferase (EC 2.8.3.1), encoded by FKEICJCK_02901.
- ATP(4-) + coenzyme A(4-) + propionate -> ADP(3-) + hydrogenphosphate + propionyl-CoA(4-) in the cytosol. acetate-CoA ligase (ADP-forming) (EC 6.2.1.13), encoded by FKEICJCK_04050.
- hydrogenphosphate + propionyl-CoA(4-) -> coenzyme A(4-) + propanoyl phosphate(2-) in the cytosol. Phosphate acetyltransferase (EC 2.3.1.222, 2.3.1.8), encoded by FKEICJCK_02279.
- ATP(4-) + coenzyme A(4-) + phenylacetate -> adenosine 5'-monophosphate(2-) + phenylacetyl-CoA(4-) + diphosphate(3-) in the cytosol. phenylacetate-CoA ligase (EC 6.2.1.30), encoded by FKEICJCK_01376.
- water + phenylacetyl-CoA(4-) -> coenzyme A(4-) + hydron + phenylacetate in the cytosol. phenylacetyl-CoA thioesterase, encoded by FKEICJCK_01374.
- acetyl-CoA(4-) + maltose <-> 1-O-acetylmaltose + coenzyme A(4-) in the cytosol. maltose O-acetyltransferase (EC 2.3.1.79), encoded by FKEICJCK_00432.
- acetyl-CoA(4-) + D-glucopyranose <-> 6-O-acetyl-beta-D-glucose + coenzyme A(4-) in the cytosol. D-glucose O-acetyltransferase (EC 2.3.1.79), encoded by FKEICJCK_00432.
- 2-oxobutanoate + coenzyme A(4-) -> formate + propionyl-CoA(4-) in the cytosol. 2-Oxobutanoate formate lyase (EC 2.3.1, 2.3.1.54), encoded by (FKEICJCK_00876 and FKEICJCK_00877 and FKEICJCK_02565) or (FKEICJCK_00876 and FKEICJCK_00877) or (FKEICJCK_00876 and FKEICJCK_03087).
- formyl-CoA(4-) + oxalate(2-) <-> formate + oxalyl-CoA(5-) in the cytosol. Formyl-CoA Transferase (EC 2.8.3.16), encoded by FKEICJCK_02356.
- hydron + oxalyl-CoA(5-) -> carbon dioxide + formyl-CoA(4-) in the cytosol. Oxalyl-CoA decarboxylase (EC 4.1.1.8), encoded by FKEICJCK_02355.
- water + oxaloacetate(2-) + propionyl-CoA(4-) -> 2-methylcitrate(3-) + coenzyme A(4-) + hydron in the cytosol. 2-methylcitrate synthase (EC 2.3.3.5), encoded by GAP.
- 2-methylcitrate(3-) -> (Z)-but-2-ene-1,2,3-tricarboxylate + water in the cytosol. 2-methylcitrate dehydratase (EC 4.2.1.79), encoded by GAP.
- (Z)-but-2-ene-1,2,3-tricarboxylate + water <-> (2S,3R)-3-hydroxybutane-1,2,3-tricarboxylate in the cytosol. 2-methylisocitrate dehydratase (EC 4.2.1.99), encoded by FKEICJCK_00111.
- (2S,3R)-3-hydroxybutane-1,2,3-tricarboxylate <-> pyruvate + succinate(2-) in the cytosol. methylisocitrate lyase (EC 4.1.3.30), encoded by FKEICJCK_00329.
- 6-phosphonato-2-dehydro-3-deoxy-D-galactate(3-) <-> glyceraldehyde 3-phosphate(2-) + pyruvate in the cytosol. 2-dehydro-3-deoxy-6-phosphogalactonate aldolase (EC 4.1.2.21, 4.1.2.55), encoded by FKEICJCK_03673.
- glyceraldehyde 3-phosphate(2-) + water -> D-glyceraldehyde + hydrogenphosphate in the cytosol. Glyceraldehyde-3-phosphate phosphatase, encoded by FKEICJCK_01709.
- 2-dehydro-3-deoxy-D-arabinonate <-> (Z)-1,2-ethenediol + pyruvate in the cytosol. 2-dehydro-3-deoxy-D-arabinonate Aldolase, encoded by FKEICJCK_04282 or FKEICJCK_00268.
- 2-dehydro-3-deoxy-L-rhamnonate <-> (S)-lactaldehyde + pyruvate in the cytosol. 2-keto-3-deoxy-L-rhamnonate aldolase, encoded by FKEICJCK_02225.
- hydron + (S)-lactaldehyde + NADPH(4-) -> (S)-propane-1,2-diol + NADP(3-) in the cytosol. lacaldehyde reductase (S-propane-1,2-diol forming), encoded by FKEICJCK_00323.
- water + NAD(1-) + phenylacetaldehyde <-> 2 hydron + NADH(2-) + phenylacetate in the cytosol. aldehyde dehydrogenase (phenylacetaldehyde, NAD) (EC 1.2.1.39, 1.2.1.5), encoded by FKEICJCK_01363.
- 2-dehydro-L-idonate + hydron + NADPH(4-) -> D-gluconate + NADP(3-) in the cytosol. 2-Dehydro-L-gulonate reductase to gluconate (NADPH), encoded by FKEICJCK_03527.
- curcumin + hydron + NADPH(4-) -> dihydrocurcumin + NADP(3-) in the cytosol. NADPH-dependent curcumin reductase, encoded by FKEICJCK_01428.
- dihydrocurcumin + hydron + NADPH(4-) -> NADP(3-) + tetrahydrocurcumin in the cytosol. NADPH-dependent dihydrocurcumin reductase, encoded by FKEICJCK_01428.
- hydron + NADH(2-) + 3-sulfolactaldehyde(1-) -> 3-sulfopropanediol(1-) + NAD(1-) in the cytosol. 3-sulfolactaldehyde reductase, encoded by FKEICJCK_03856.
- Cholate c + NAD(1-) -> 3alpha,12alpha-dihydroxy-7-oxo-5beta-cholanate + hydron + NADH(2-) in the cytosol. 7-?-hydroxysteroid dehydrogenase, encoded by FKEICJCK_01598.
- myo-inositol + dioxygen <-> D-glucopyranuronate + water + hydron in the cytosol. myo-Inositol:oxygen oxidoreductase (EC 1.13.99.1), encoded by FKEICJCK_03459.
- hydron + NADPH(4-) + dioxygen + phenylacetyl-CoA(4-) -> water + NADP(3-) + 2-(1,2-epoxy-1,2-dihydrophenyl)acetyl-CoA(4-) in the cytosol. ring 1,2-phenylacetyl-CoA epoxidase (NADPH), encoded by FKEICJCK_01369 and FKEICJCK_01366 and FKEICJCK_01370 and FKEICJCK_01367 and FKEICJCK_01368.
- 2-(1,2-epoxy-1,2-dihydrophenyl)acetyl-CoA(4-) <-> 2-oxepin-2(3H)-ylideneacetyl-CoA(4-) in the cytosol. ring 1,2-epoxyphenylacetyl-CoA isomerase (oxepin-CoA forming), encoded by FKEICJCK_01372.
- 3-(3-hydroxyphenyl)propanoate + hydron + NADH(2-) + dioxygen -> 3-(2,3-dihydroxyphenyl)propanoate + water + NAD(1-) in the cytosol. 3-(3-hydroxy-phenyl)propionate hydroxylase (EC 1.14.13.127), encoded by GAP.
- 3-hydroxypropanal + water + NAD(1-) -> 3-hydroxypropionate + 2 hydron + NADH(2-) in the cytosol. 3-Hydroxypropanal Dehydrogenase, encoded by FKEICJCK_01278.
- trans-3-coumarate + hydron + NADH(2-) + dioxygen -> trans-caffeate + water + NAD(1-) in the cytosol. 3-hydroxycinnamate hydroxylase (EC 1.14.13.127), encoded by GAP.
- succinyl-CoA(5-) -> (S)-methylmalonyl-CoA(5-) in the cytosol. Methylmalonyl-CoA mutase, encoded by FKEICJCK_02898.
- aldehydo-D-galacturonate <-> D-tagaturonate in the cytosol. glucuronate isomerase (D-galacturonate) (EC 5.3.1.12), encoded by FKEICJCK_03067.
- acetoacetate + acetyl-CoA(4-) -> acetoacetyl-CoA(4-) + acetate in the cytosol. acetyl-CoA:acetoacetyl-CoA transferase (EC 2.8.3.8, 2.8.3.9), encoded by (FKEICJCK_02201 and FKEICJCK_02200) or FKEICJCK_01675.
- acetyl-CoA(4-) + hexanoate -> acetate + hexanoyl-CoA(4-) in the cytosol. Acetyl-CoA:hexanoate-CoA transferase (EC 2.8.3.8), encoded by FKEICJCK_02201 and FKEICJCK_02200.
- water + 2-hydroxy-6-oxonona-2,4-dienedioate -> hydron + 2-oxopent-4-enoate + succinate(2-) in the cytosol. 2-hydroxy-6-ketonona-2,4-dienedioic acid hydrolase (EC 3.7.1.14), encoded by GAP.
- water + 2-oxopent-4-enoate -> (S)-4-hydroxy-2-oxopentanoate in the cytosol. 2-oxopent-4-enoate hydratase (EC 4.2.1.80), encoded by GAP.
- (S)-4-hydroxy-2-oxopentanoate -> acetaldehyde + pyruvate in the cytosol. 4-hydroxy-2-oxopentanoate aldolase (EC 4.1.2, 4.1.2.n4, 4.1.3.39), encoded by GAP.
- water + 2-hydroxy-6-oxonona-2,4,7-trienedioate -> fumarate(2-) + hydron + 2-oxopent-4-enoate in the cytosol. 2-hydroxy-6-ketononotrienedioate hydrolase (EC 3.7.1.14), encoded by GAP.
- water + alpha,alpha-trehalose 6-phosphate(2-) -> D-glucopyranose 6-phosphate(2-) + D-glucopyranose in the cytosol. trehalose-6-phosphate hydrolase (EC 3.2.1.122, 3.2.1.93), encoded by FKEICJCK_04223.
- fructoselysine 6-phosphate(1-) + water <-> D-glucopyranose 6-phosphate(2-) + L-lysinium(1+) in the cytosol. Fructoselysine phosphate deglycase, encoded by FKEICJCK_03343.
- water + alpha,alpha-trehalose 6-phosphate(2-) -> hydrogenphosphate + alpha,alpha-trehalose in the cytosol. trehalose-phosphatase (EC 3.1.3.12), encoded by FKEICJCK_01879.
- water + alpha,alpha-trehalose -> 2 D-glucopyranose in the cytosol. alpha,alpha-trehalase (EC 3.2.1.28), encoded by FKEICJCK_03492.
- UDP-alpha-D-glucose(2-) <-> UDP-alpha-D-galactose(2-) in the cytosol. UDPglucose 4-epimerase (EC 5.1.3.2), encoded by FKEICJCK_00733.
- ATP(4-) + D-mannopyranose -> ADP(3-) + hydron + alpha-D-mannose 6-phosphate(2-) in the cytosol. hexokinase (D-mannose:ATP) (EC 2.7.1.1, 2.7.1.7), no gene assigned.
- alpha-D-mannose 1-phosphate(2-) <-> alpha-D-mannose 6-phosphate(2-) in the cytosol. phosphomannomutase (EC 5.4.2.8), encoded by FKEICJCK_02026.
- water + alpha-D-mannose 6-phosphate(2-) -> D-mannopyranose + hydrogenphosphate in the cytosol. mannose 6-phosphate phosphatase, encoded by FKEICJCK_00796 or FKEICJCK_01709 or FKEICJCK_03677 or FKEICJCK_03802.
- ATP(4-) + L-ribulose -> ADP(3-) + hydron + L-ribulose 5-phosphate(2-) in the cytosol. L-ribulokinase (L-ribulose) (EC 2.7.1.16), encoded by FKEICJCK_00059.
- 2-dehydro-3-deoxy-D-gluconate + ATP(4-) -> 2-dehydro-3-deoxy-6-phosphonato-D-gluconate(3-) + ADP(3-) + hydron in the cytosol. 2-dehydro-3-deoxygluconokinase (EC 2.7.1.178, 2.7.1.45), encoded by FKEICJCK_03499.
- ATP(4-) + beta-D-fructofuranose 1-phosphate(2-) -> ADP(3-) + beta-D-fructofuranose 1,6-bisphosphate(4-) + hydron in the cytosol. fructose-1-phosphate kinase (EC 2.7.1.56), encoded by FKEICJCK_02146.
- ATP(4-) + L-fuculose -> ADP(3-) + L-fuculose 1-phosphate(2-) + hydron in the cytosol. L-fuculokinase (EC 2.7.1.51), encoded by FKEICJCK_02784.
- N-acetyl-D-mannosamine + ATP(4-) -> N-acetyl-D-mannopyranosamine 6-phosphate(2-) + ADP(3-) + hydron in the cytosol. N-acetyl-D-mannosamine kinase (EC 2.7.1.60), encoded by FKEICJCK_03193.
- N-acetyl-D-mannopyranosamine 6-phosphate(2-) <-> N-acetyl-D-glucosamine 6-phosphate(2-) in the cytosol. N-acetylmannosamine 6-phosphate epimerase (EC 5.1.3.9), encoded by FKEICJCK_03194.
- N-acetyl-D-glucosamine 6-phosphate(2-) + water -> acetate + alpha-D-glucosamine 6-phosphate(1-) in the cytosol. N-acetylglucosamine-6-phosphate deacetylase (EC 3.5.1.25), encoded by FKEICJCK_00649.
- alpha-D-glucosamine 6-phosphate(1-) + water -> beta-D-fructofuranose 6-phosphate(2-) + ammonium in the cytosol. glucosamine-6-phosphate deaminase (EC 3.5.99.6), encoded by FKEICJCK_00650.
- 2-dehydro-3-deoxy-D-galactonate + ATP(4-) -> 6-phosphonato-2-dehydro-3-deoxy-D-galactate(3-) + ADP(3-) + hydron in the cytosol. 2-dehydro-3-deoxygalactonokinase (EC 2.7.1.178, 2.7.1.58), encoded by FKEICJCK_03674.
- ATP(4-) + fructosyllysine(1+) -> ADP(3-) + fructoselysine 6-phosphate(1-) + hydron in the cytosol. Fructoselysine Kinase, encoded by FKEICJCK_03345.
- ATP(4-) + alpha-D-ribose 1-phosphate(2-) -> ADP(3-) + hydron + alpha-D-ribose 1,5-bisphosphate(4-) in the cytosol. ribose 1-phosphokinase, no gene assigned.
- ATP(4-) + alpha-D-ribose 1,5-bisphosphate(4-) -> ADP(3-) + 5-O-phosphonato-alpha-D-ribofuranosyl diphosphate(5-) in the cytosol. ribose-1,5-bisphosphokinase (EC 2.7.4.23), encoded by FKEICJCK_04077.
- aldehydo-D-allose + ATP(4-) -> ADP(3-) + D-allose 6-phosphate(2-) + hydron in the cytosol. Allose kinase (EC 2.7.1.55), encoded by FKEICJCK_04067.
- D-allose 6-phosphate(2-) <-> D-psicose 6-phosphate(2-) in the cytosol. Allose 6-phosphate isomerase (EC 5.3.1.6), encoded by FKEICJCK_04073.
- ATP(4-) + L-rhamnulose -> ADP(3-) + hydron + L-rhamnulose 1-phosphate(2-) in the cytosol. rhamnulokinase (EC 2.7.1.5), encoded by FKEICJCK_03881.
- ATP(4-) + L-xylulose -> ADP(3-) + hydron + L-xylulose 5-phosphate(2-) in the cytosol. L-xylulokinase (EC 2.7.1.53), encoded by FKEICJCK_00059 or FKEICJCK_03556.
- ATP(4-) + 6-deoxy-6-sulfo-D-fructofuranose(1-) -> ADP(3-) + hydron + 6-deoxy-6-sulfo-D-fructofuranose 1-phosphate(3-) in the cytosol. 6-deoxy-6-sulfofructose kinase, encoded by FKEICJCK_03857.
- 6-deoxy-6-sulfo-D-fructofuranose 1-phosphate(3-) -> glycerone phosphate(2-) + 3-sulfolactaldehyde(1-) in the cytosol. 6-deoxy-6-sulfofructose-1-phosphate aldolase, encoded by FKEICJCK_03855.
- ATP(4-) + methylphosphonate(1-) -> adenine + alpha-D-ribose 1-methylphosphonate 5-triphosphate(5-) in the cytosol. ?-D-ribose 1-methylphosphonate 5-triphosphate synthase, encoded by FKEICJCK_04079 and FKEICJCK_04083 and FKEICJCK_04082 and FKEICJCK_04084.
- water + alpha-D-ribose 1-methylphosphonate 5-triphosphate(5-) -> hydron + diphosphate(3-) + alpha-D-ribose 1-methylphosphonate 5-phosphate(3-) in the cytosol. RPnTP hydrolase, encoded by FKEICJCK_04078.
- alpha-D-ribose 1-methylphosphonate 5-phosphate(3-) -> methane + 5-phosphonato-alpha-D-ribose cyclic-1,2-phosphate(3-) in the cytosol. carbon-phosphorous lyase, encoded by FKEICJCK_04081.
- water + 5-phosphonato-alpha-D-ribose cyclic-1,2-phosphate(3-) -> hydron + alpha-D-ribose 1,5-bisphosphate(4-) in the cytosol. 5-phospho-?-D-ribosyl 1,2-cyclic phosphate phosphodiesterase, encoded by FKEICJCK_04075.
- D-ribulose 5-phosphate(2-) <-> aldehydo-D-arabinose 5-phosphate(2-) in the cytosol. arabinose-5-phosphate isomerase (EC 5.3.1.13), encoded by FKEICJCK_03167 or FKEICJCK_02688.
- L-rhamnopyranose <-> L-rhamnulose in the cytosol. L-rhamnose isomerase (EC 5.3.1.14), encoded by FKEICJCK_03880.
- L-tartrate(2-) -> water + oxaloacetate(2-) in the cytosol. L(+)-tartrate dehydratase (EC 4.2.1.32), encoded by FKEICJCK_03037 and FKEICJCK_03036.
- D-mannonate -> 2-dehydro-3-deoxy-D-gluconate + water in the cytosol. D-mannonate hydrolyase (EC 4.2.1.8), encoded by FKEICJCK_04308.
- D-altronate -> 2-dehydro-3-deoxy-D-gluconate + water in the cytosol. altronate hydrolase (EC 4.2.1.7), encoded by FKEICJCK_03066.
- D-xylopyranose <-> D-xylulose in the cytosol. xylose isomerase (EC 5.3.1.5), encoded by FKEICJCK_03541.
- 2-phosphonatoglycolate(3-) + water -> glycolate + hydrogenphosphate in the cytosol. Phosphoglycolate phosphatase (EC 3.1.3.18), encoded by FKEICJCK_03356.
- glycolate + ubiquinone-8 -> glyoxylate + ubiquinol-8 in the cytosol. Glycolate oxidase, encoded by FKEICJCK_02957 and FKEICJCK_02956 and FKEICJCK_02955.
- glycolate + menaquinone-8 -> glyoxylate + menaquinol-8 in the cytosol. Glycolate oxidase, encoded by FKEICJCK_02957 and FKEICJCK_02956 and FKEICJCK_02955.
- 2-demethylmenaquinone-8 + glycolate -> 2-demethylmenaquinol-8 + glyoxylate in the cytosol. Glycolate oxidase, encoded by FKEICJCK_02957 and FKEICJCK_02956 and FKEICJCK_02955.
- adenosine + water -> adenine + D-ribofuranose in the cytosol. adenosine hydrolase (EC 3.2.2.1, 3.2.2.7, 3.2.2.8), encoded by FKEICJCK_00027.
- aldehydo-L-arabinose <-> L-ribulose in the cytosol. L-arabinose isomerase (EC 5.3.1.4, 5.3.1.5), encoded by FKEICJCK_00058.
- alpha-L-fucose <-> L-fuculose in the cytosol. L-fucose isomerase (EC 5.3.1.3), encoded by FKEICJCK_02783.
- water + 2-O-(6-phospho-alpha-D-mannosyl)-D-glycerate -> D-glycerate + alpha-D-mannose 6-phosphate(2-) in the cytosol. 2-O-alpha-mannosyl-6-phosphate-D-glycerate hydrolase (EC 3.2.1.170), encoded by FKEICJCK_00705.
- N-acetyl-beta-muramate 6-phosphate + water -> N-acetyl-D-glucosamine 6-phosphate(2-) + (R)-lactate in the cytosol. N-acetylmuramate 6-phosphate hydrolase (EC 4.2.1.126), encoded by FKEICJCK_02411.
- cytidine + water -> cytosine + D-ribofuranose in the cytosol. Cytidine hydrolase (EC 3.2.2.3, 3.2.2.8), encoded by FKEICJCK_02140 or FKEICJCK_00627 or FKEICJCK_00027.
- 2-oxoglutarate(2-) + dioxygen + taurine -> ammonioacetaldehyde + carbon dioxide + hydron + sulfite + succinate(2-) in the cytosol. Taurine dioxygenase (EC 1.14.11.17), encoded by FKEICJCK_00343.
- 2-deoxy-alpha-D-ribose 1-phosphate(2-) <-> 2-deoxy-D-ribofuranose 5-phosphate(2-) in the cytosol. phosphopentomutase 2 (deoxyribose) (EC 5.4.2.7), encoded by FKEICJCK_04373.
- 2-deoxy-D-ribofuranose 5-phosphate(2-) -> acetaldehyde + glyceraldehyde 3-phosphate(2-) in the cytosol. deoxyribose-phosphate aldolase (EC 4.1.2.4), encoded by FKEICJCK_04371.
- N-acetyl-beta-neuraminate -> N-acetyl-D-mannosamine + pyruvate in the cytosol. N-Acetylneuraminate lyase (EC 4.1.3.3), encoded by FKEICJCK_03196.
- D-glucarate(2-) -> 5-dehydro-4-deoxy-D-glucarate(2-) + water in the cytosol. glucarate dehydratase (EC 4.2.1.40), encoded by FKEICJCK_02769 or FKEICJCK_02768.
- 5-dehydro-4-deoxy-D-glucarate(2-) -> 2-hydroxy-3-oxopropanoate + pyruvate in the cytosol. 5-dehydro-4-deoxyglucarate aldolase (EC 4.1.2.20), encoded by FKEICJCK_03096.
- 3-hydroxypyruvate <-> 2-hydroxy-3-oxopropanoate in the cytosol. hydroxypyruvate isomerase (EC 5.3.1.22), encoded by FKEICJCK_00480.
- arbutin 6-phosphate(2-) + water -> D-glucopyranose 6-phosphate(2-) + hydroquinone in the cytosol. Arbutin 6-phosphate glucohydrolase (EC 3.2.1.86), encoded by FKEICJCK_02883 or FKEICJCK_03700 or FKEICJCK_02696.
- 6 water + myo-inositol hexakisphosphate(12-) -> myo-inositol + 6 hydrogenphosphate in the periplasm. Phytase (periplasm), encoded by FKEICJCK_00955.
- water + alpha,alpha-trehalose -> 2 D-glucopyranose in the periplasm. alpha,alpha-trehalase (periplasm) (EC 3.2.1.28), encoded by FKEICJCK_01168.
- L-lyxopyranose -> L-xylulose in the cytosol. Lyxose isomerase (EC 5.3.1.-), encoded by FKEICJCK_03880.
- beta-D-galactose -> alpha-D-galactose in the periplasm. aldose-1-epimerase (EC 5.1.3.3), encoded by FKEICJCK_00730.
- water + UDP-alpha-D-galactose(2-) -> alpha-D-galactose 1-phosphate(2-) + 2 hydron + uridine 5'-monophosphate(2-) in the periplasm. UDPgalactose pyrophosphohydrolase (EC 3.6.1.45), encoded by FKEICJCK_00453.
- alpha-D-galactose 1-phosphate(2-) + water -> alpha-D-galactose + hydrogenphosphate in the periplasm. D-galactose 1-phosphatase (EC 3.1.3.94), encoded by FKEICJCK_00977.
- water + UDP-N-acetyl-alpha-D-glucosamine(2-) -> N-acetyl-alpha-D-glucosamine 1-phosphate(2-) + 2 hydron + uridine 5'-monophosphate(2-) in the periplasm. UDP-N-acetyl-D-glucosamine pyrophosphohydrolase (periplasm) (EC 3.6.1.45), encoded by FKEICJCK_00453.
- N-acetyl-alpha-D-glucosamine 1-phosphate(2-) + water -> N-acetyl-D-glucosamine + hydrogenphosphate in the periplasm. N-acetyl-D-glucosamine 1-phosphatase (periplasm) (EC 3.1.3.10), no gene assigned.
- water + UDP-N-acetyl-alpha-D-galactosamine(2-) -> N-acetyl-alpha-D-galactosamine 1-phosphate(2-) + 2 hydron + uridine 5'-monophosphate(2-) in the periplasm. UDP-N-acetyl-D-galactosamine pyrophosphohydrolase (periplasm) (EC 3.6.1.45), encoded by FKEICJCK_00453.
- N-acetyl-alpha-D-galactosamine 1-phosphate(2-) + water -> N-acetyl-alpha-D-galactosamine + hydrogenphosphate in the periplasm. N-acetyl-D-galactosamine 1-phosphatase (periplasm) (EC 3.1.3.10), no gene assigned.
- water + UDP-alpha-D-glucuronate(3-) -> 1-phosphonato-alpha-D-glucuronate(3-) + 2 hydron + uridine 5'-monophosphate(2-) in the periplasm. UDP-D-glucuronate pyrophosphohydrolase (periplasm), encoded by FKEICJCK_00453.
- 1-phosphonato-alpha-D-glucuronate(3-) + water -> D-glucopyranuronate + hydrogenphosphate in the periplasm. Glucuronate 1-phosphate phosphatase (periplasm), no gene assigned.
- water + lactose -> alpha-D-galactose + D-glucopyranose in the periplasm. b-galactosidase (EC 3.2.1.108, 3.2.1.23), encoded by FKEICJCK_02111.
- D-arabinopyranose <-> D-ribulose in the cytosol. L-fucose isomerase (EC 5.3.1.3), encoded by FKEICJCK_02783.
- water + D-ribofuranose 5-phosphate(2-) -> hydrogenphosphate + D-ribofuranose in the periplasm. ribose 5-phosphate phosphatase, encoded by FKEICJCK_04036 or FKEICJCK_00358.
- water + uridine -> D-ribofuranose + uracil in the cytosol. Uridine hydrolase (EC 3.2.2.3), encoded by FKEICJCK_02140 or FKEICJCK_00627 or FKEICJCK_00027.
- galactarate(2-) -> 5-dehydro-4-deoxy-D-glucarate(2-) + water in the cytosol. galactarate dehydratase (EC 4.2.1.42), encoded by FKEICJCK_03098.
- glycerol 2-phosphate(2-) + water -> glycerol + hydrogenphosphate in the periplasm. glycerol 2-phosphate phosphatase (periplasmic) (EC 3.1.3.19), encoded by FKEICJCK_04036 or FKEICJCK_00358.
- water + UDP-alpha-D-glucose(2-) -> D-glucopyranose 1-phosphate(2-) + 2 hydron + uridine 5'-monophosphate(2-) in the periplasm. UDPglucose pyrophosphohydrolase (EC 3.6.1.45, 3.6.1.8, 3.6.1.9), encoded by FKEICJCK_00453.
- D-galactonate -> 2-dehydro-3-deoxy-D-galactonate + water in the cytosol. galactonate dehydratase (EC 4.2.1.140, 4.2.1.6), encoded by FKEICJCK_03672.
- 2-deoxy-D-glucopyranose 6-phosphate(2-) + water -> 2-deoxy-D-glucopyranose + hydrogenphosphate in the cytosol. 2-deoxyglucose-6-phosphatase (EC 3.1.3.68), encoded by FKEICJCK_03802 or FKEICJCK_01709 or FKEICJCK_02275 or FKEICJCK_00420.
- 6-phosphonato-beta-D-glucosyl-(1->4)-D-glucose(2-) + water -> D-glucopyranose 6-phosphate(2-) + D-glucopyranose in the cytosol. 6-phospho-beta-glucosidase, encoded by FKEICJCK_01716 or FKEICJCK_02696 or FKEICJCK_03700.
- D-tartrate(2-) -> water + oxaloacetate(2-) in the cytosol. D(-)-tartrate dehydratase (EC 4.2.1.81), encoded by FKEICJCK_04105.
- psicosyllysine(1+) <-> fructosyllysine(1+) in the cytosol. fructoselysine 3-epimerase, encoded by FKEICJCK_03344.
- c-di-GMP(2-) + water -> pGpG(3-) + hydron in the cytosol. cyclic bis(3->5')diguanylate phosphodiesterase, encoded by FKEICJCK_02488 or FKEICJCK_01468 or FKEICJCK_03498 or FKEICJCK_01264 or FKEICJCK_00313.
- D-xylonate <-> 2-dehydro-3-deoxy-D-arabinonate + water in the cytosol. D-xylonate dehydratase, encoded by FKEICJCK_00269 or FKEICJCK_04281.
- 6-phosphonatooxy-D-gluconate + water -> D-gluconate + hydrogenphosphate in the cytosol. Phosphogluconate phosphatase, encoded by FKEICJCK_03694 or FKEICJCK_02669.
- glycerol 2-phosphate(2-) + water -> glycerol + hydrogenphosphate in the cytosol. glycerol-2-phosphate phosphatase (EC 3.1.3.19), encoded by FKEICJCK_02519.
- 2,2'-dithiodiethanol + 2 glutathionate(1-) -> glutathione disulfide(2-) + 2 mercaptoethanol in the cytosol. 2-hydroxyethyldisulfide reductase, encoded by FKEICJCK_02967 or FKEICJCK_02284.
- D-5-phenylhydantoin + water -> N-carbamoyl-D-phenylglycine in the cytosol. phenylhydantoinase, encoded by FKEICJCK_02855.
- 3,4-dihydroxyphenylacetyl-CoA(4-) + water -> (3,4-dihydroxyphenyl)acetate + coenzyme A(4-) + hydron in the cytosol. hydroxyphenylacetyl-CoA thioesterase, encoded by FKEICJCK_01374.
- diacetylchitobiose-6'-phosphate(2-) + water -> acetate + N'-monoacetylchitobiose-6'-phosphate(1-) in the cytosol. chito-oligosaccharide mono-deacetylase, encoded by FKEICJCK_01715.
- water + N'-monoacetylchitobiose-6'-phosphate(1-) -> N-acetyl-D-glucosamine 6-phosphate(2-) + 2-ammonio-2-deoxy-D-glucopyranose in the cytosol. monoacetylchitobiose-6-phosphate hydrolase, encoded by FKEICJCK_01716.
- D-erythrose 4-phosphate(2-) + water -> D-erythrose + hydrogenphosphate in the cytosol. erythrose-4-phosphate phosphatase, encoded by FKEICJCK_00796 or FKEICJCK_02275 or FKEICJCK_02669 or FKEICJCK_03802 or FKEICJCK_01709.
- water + D-ribulose 5-phosphate(2-) -> hydrogenphosphate + D-ribulose in the cytosol. Ribulose-5-Phosphate Phosphatase, encoded by FKEICJCK_02275.
- 3-phosphonatooxypyruvate(3-) + water -> 3-hydroxypyruvate + hydrogenphosphate in the cytosol. 3-phosphohydroxypyruvate phosphatase, encoded by FKEICJCK_01794.
- L-rhamnonate <-> water + 2-dehydro-3-deoxy-L-rhamnonate in the cytosol. L-rhamnonate dehydratase, encoded by FKEICJCK_02227.
- water + 3-(alpha-D-6-sulfoquinovosyl)-sn-glycerol(1-) -> glycerol + 6-sulfo-alpha-D-quinovose(1-) in the cytosol. sulfoquinovosidase, encoded by FKEICJCK_03852.
- 6-sulfo-alpha-D-quinovose(1-) -> 6-deoxy-6-sulfo-D-fructofuranose(1-) in the cytosol. sulfoquinovose isomerase, encoded by FKEICJCK_03854.
- beta-D-fructofuranose 1-phosphate(2-) + water -> beta-D-fructofuranose + hydrogenphosphate in the cytosol. D-fructose 1-phosphate phosphatase, encoded by FKEICJCK_02669 or FKEICJCK_02275 or FKEICJCK_00796 or FKEICJCK_03677.
- water + lactose -> alpha-D-galactose + D-glucopyranose in the cytosol. b-galactosidase (EC 3.2.1.108, 3.2.1.23), encoded by GAP.